Glycine, serine and threonine metabolism in an organism or community that the file does not name
Subsystem of GCF_900114575.1 (pascalaldo/bigg_models_data), a genome-scale metabolic model of an organism or community that the file does not name. It holds 3 reactions and 2 genes.
The model file names no subsystems; reactions are grouped by the subsystem or pathway that their identifiers have in BiGG, VMH, KEGG or MetaCyc, so a group may be only a fragment of its pathway.

reaction | equation | compartment | EC | gene rule | PMID
SERDA | L-Serine => 2-aminoprop-2-enoate + H2O + H+ | cytosol | - | CLOINNGCF_900114575_20195 | -
APDH | 2-aminoprop-2-enoate + H2O + H+ => Ammonium + Pyruvate | cytosol | - | - | -
Serine racemase | L-Serine <=> D-Serine | cytosol | 5.1.1.10, 5.1.1.18 | CLOINNGCF_900114575_08160 | -

Genes: CLOINNGCF_900114575_20195, CLOINNGCF_900114575_08160